One subsystem of Path2Models BMID000000140281, a genome-scale metabolic model of Thermocrinis albus (strain DSM 14484 / JCM 11386 / HI 11/12): 6 reactions and 15 genes.
The model assigns no subsystems; reactions are grouped by the KEGG pathway of their KEGG reaction, so a group may be only a fragment of its pathway. Arrows are two-way because the pipeline did not curate directions.

1. UDP-N-acetylmuramoyl-L-alanine:D-glutamate ligase(ADP-forming), EC 6.3.2.9
   H(+) + ADP + phosphate + UDP-N-acetylmuramoyl-L-alanyl-D-glutamate(4-) ⇌ UDP-N-acetylmuramoyl-L-alaninate(3-) + ATP + D-glutamate  (intracellular)
   Genes: Thal_1271 or MetaCyc_GHKY_1312_MONOMER
   KEGG R02783

2. glutamate racemase, EC 5.1.1.3
   L-glutamate ⇌ D-glutamate  (intracellular)
   Genes: Thal_1332 or MetaCyc_GHKY_1374_MONOMER
   KEGG R00260

3. UDP-N-acetylmuramate:L-alanine ligase (ADP-forming), EC 6.3.2.8
   H(+) + UDP-N-acetylmuramoyl-L-alaninate(3-) + ADP + phosphate ⇌ ATP + L-alanine zwitterion + UDP-N-acetyl-alpha-D-muramate  (intracellular)
   Genes: Thal_1510 or MetaCyc_GHKY_1556_MONOMER
   KEGG R03193

4. L-Glutamine amidohydrolase, EC 1.4.1.13, 1.4.7.1, 3.5.1.2, 3.5.1.38, 4.3.3.6, 6.3.5.4, 6.3.5.5
   H2O + L-glutamine zwitterion ⇌ NH4(+) + L-glutamate  (intracellular)
   Genes: Thal_1312 or MetaCyc_GHKY_876_MONOMER or MetaCyc_GHKY_971_MONOMER or MetaCyc_GHKY_1113_MONOMER or MetaCyc_GHKY_1557_MONOMER or MetaCyc_GHKY_1022_MONOMER
   KEGG R00256

5. L-glutamate:NAD+ oxidoreductase (deaminating), EC 1.4.1.2, 1.4.1.3, 1.4.1.4
   H2O + NAD(+) + L-glutamate ⇌ H(+) + NADH(2-) + NH4(+) + 2-oxoglutarate  (intracellular)
   Genes: Thal_0034 or Thal_0987 or Thal_1076
   KEGG R00243

6. L-Glutamate:NADP+ oxidoreductase (deaminating), EC 1.4.1.13, 1.4.1.2, 1.4.1.3, 1.4.1.4
   H2O + NADP(+) + L-glutamate ⇌ H(+) + NH4(+) + 2-oxoglutarate + NADPH  (intracellular)
   Genes: Thal_0034 or Thal_0987 or Thal_1076 or MetaCyc_GHKY_1113_MONOMER
   KEGG R00248

Subsystem: D-Glutamine and D-glutamate metabolism